Latest workspace (chan-csu/OptForce_Bdoh): purine nucleotides degradation II (aerobic)
Organism: an organism or community that the file does not name
3 reactions and 3 genes.
The model file names no subsystems; reactions are grouped by the subsystem or pathway that their identifiers have in BiGG, VMH, KEGG or MetaCyc, so a group may be only a fragment of its pathway.

reaction | equation | compartment | EC | gene rule | PMID
AMP-DEPHOSPHORYLATION-RXN: Adenosine 5'-monophosphate phosphohydrolase | H2O + AMP => Phosphate + Adenosine | several | - | CLAU_2429 | -
ADENODEAMIN-RXN: Adenosine aminohydrolase | H+ + H2O + Adenosine <=> NH3 + Inosine | several | - | CLAU_0797 | -
INOPHOSPHOR-RXN: inosine:orthophosphate ribosyltransferase | Phosphate + Inosine <=> HYXN + Ribose 1-phosphate | several | - | CLAU_0153 | -

Genes: CLAU_0797, CLAU_0153, CLAU_2429